Glycolysis / Gluconeogenesis in Treponema denticola ATCC 35405
Subsystem of KBase model GCF_000008185.1, a genome-scale metabolic model of Treponema denticola ATCC 35405. It holds 14 reactions and 13 genes.
The model file names no subsystems; reactions are grouped by the subsystem or pathway that their identifiers have in BiGG, VMH, KEGG or MetaCyc, so a group may be only a fragment of its pathway.

1. D-Glyceraldehyde-3-phosphate:NAD+ oxidoreductase(phosphorylating), EC 1.2.1.12, 1.2.1.59
   NAD + Phosphate + Glyceraldehyde3-phosphate <=> NADH + H+ + 1,3-Bisphospho-D-glycerate  (cytosol)
   Genes: gap [TDE1488]

2. ATP:3-phospho-D-glycerate 1-phosphotransferase, EC 2.7.2.3
   ATP + 3-Phosphoglycerate <=> ADP + 1,3-Bisphospho-D-glycerate  (cytosol)
   Genes: TDE_RS08210 [TDE1715]

3. 3-Phospho-D-glyceroyl phosphate phosphohydrolase, EC 3.6.1.7
   H2O + 1,3-Bisphospho-D-glycerate => Phosphate + H+ + 3-Phosphoglycerate  (cytosol)
   Genes: TDE_RS03860 [TDE0797]

4. 2-Phospho-D-glycerate 2,3-phosphomutase, EC 5.4.2.1, 5.4.2.11, 5.4.2.12
   2-Phospho-D-glycerate <=> 3-Phosphoglycerate  (cytosol)
   Genes: gpmA [TDE1697]

5. Acetaldehyde:NAD+ oxidoreductase, EC 1.2.1.3, 1.2.1.5
   H2O + NAD + Acetaldehyde <=> NADH + Acetate + 2 H+  (cytosol)
   Genes: TDE_RS11845 [TDE2512]

6. (S)-Lactate:NAD+ oxidoreductase, EC 1.1.1.27
   NAD + L-Lactate <=> NADH + Pyruvate + H+  (cytosol)
   Genes: TDE_RS01715 [TDE0351]

7. ATP:pyruvate 2-O-phosphotransferase, EC 2.7.1.40
   ATP + Pyruvate <=> ADP + Phosphoenolpyruvate + H+  (cytosol)
   Genes: pyk [TDE2535]

8. 2-phospho-D-glycerate hydro-lyase (phosphoenolpyruvate-forming), EC 4.2.1.11
   2-Phospho-D-glycerate <=> H2O + Phosphoenolpyruvate  (cytosol)
   Genes: eno [TDE0949]

9. D-glyceraldehyde-3-phosphate aldose-ketose-isomerase, EC 5.3.1.1
   Glyceraldehyde3-phosphate <=> Glycerone-phosphate  (cytosol)
   Genes: tpiA [TDE1236]

10. glycogen synthase (ADPGlc), EC 2.4.1.21
   ADPglucose + glycogen(n-1) <=> ADP + Glycogen  (cytosol)
   Genes: glgA [TDE1582]

11. alpha-D-Glucose 6-phosphate ketol-isomerase, EC 5.1.3.15, 5.3.1.9
   D-glucose-6-phosphate <=> beta-D-Glucose 6-phosphate  (cytosol)
   Genes: TDE_RS12115 [TDE2573]

12. beta-D-Glucose 6-phosphate ketol-isomerase, EC 5.3.1.9
   beta-D-Glucose 6-phosphate <=> D-fructose-6-phosphate  (cytosol)
   Genes: TDE_RS12115 [TDE2573]

13. ATP:beta-D-glucose 6-phosphotransferase, EC 2.7.1.1, 2.7.1.2
   ATP + beta-D-Glucose <=> ADP + H+ + beta-D-Glucose 6-phosphate  (cytosol)
   Genes: TDE_RS11650 [TDE2469]

14. D-glucose 1-epimerase, EC 5.1.3.3
   D-Glucose <=> beta-D-Glucose  (cytosol)
   Genes: TDE_RS06510 [TDE1357]

Genes: pyk, gap, TDE_RS11845, TDE_RS12115, TDE_RS01715, tpiA, glgA, TDE_RS11650, TDE_RS08210, gpmA, TDE_RS03860, eno, TDE_RS06510